One subsystem of The Consensus Genome-Scale Metabolic Model of Yeast (hongzhonglu/digital_cell_course), a genome-scale metabolic model of Saccharomyces cerevisiae S288C: 16 reactions and 23 genes.

reaction | equation | compartment | EC | gene rule | PMID
acetyl-CoA synthetase | acetate + ATP + CoA => acetyl-CoA + AMP + diphosphate | cytoplasm | 6.2.1.1 | ACS1 [YAL054C] or ACS2 [YLR153C] | 8910545
malate synthase | acetyl-CoA + glyoxylate + H2O => (S)-malate + CoA + H+ | cytoplasm | 2.3.3.9 | DAL7 [YIR031C] or MLS1 [YNL117W] | -
aldehyde dehydrogenase (acetylaldehyde, NADP) | acetaldehyde + H2O + NADP(+) => acetate + 2 H+ + NADPH | mitochondrion | 1.2.1.5 | ALD5 [YER073W] or ALD4 [YOR374W] | 15256563
homocitrate synthase | 2-oxoglutarate + acetyl-CoA + H2O => CoA + H+ + homocitrate | nucleus | 2.3.3.14 | LYS21 [YDL131W] or LYS20 [YDL182W] | -
hydroxyacylglutathione hydrolase | (R)-S-lactoylglutathione + H2O => (R)-lactate + glutathione + H+ | mitochondrion | 3.1.2.6 | GLO4 [YOR040W] | -
malate synthase | acetyl-CoA + glyoxylate + H2O => (S)-malate + CoA + H+ | peroxisome | 2.3.3.9 | MLS1 [YNL117W] | 11846793
malic enzyme (NADP) | (S)-malate + NADP(+) => CO2 + NADPH + pyruvate | mitochondrion | 1.1.1.38 | MAE1 [YKL029C] | 9603875, 15491864, 22851014
(R)-2-hydroxyglutarate:pyruvate oxidoreductase | pyruvate + 2-hydroxyglutarate => (R)-lactate + 2-oxoglutarate | mitochondrion | 1.1.99.40 | DLD2 [YDL178W] or DLD3 [YEL071W] | -
homocitrate synthase | 2-oxoglutarate + acetyl-CoA + H2O => CoA + H+ + homocitrate | mitochondrion | 2.3.3.14 | LYS21 [YDL131W] or LYS20 [YDL182W] | -
hydroxyacylglutathione hydrolase | (R)-S-lactoylglutathione + H2O => (R)-lactate + glutathione + H+ | cytoplasm | 3.1.2.6 | GLO2 [YDR272W] | -
(R)-lactate hydro-lyase | (R)-lactate + H+ <=> H2O + methylglyoxal | cytoplasm | 4.2.1.130 | HSP31 [YDR533C] or SNO4 [YMR322C] or HSP33 [YOR391C] or HSP32 [YPL280W] | -
L-lactaldehyde:NADP+ 1-oxidoreductase | H+ + methylglyoxal + NADPH => (S)-lactaldehyde + NADP(+) | cytoplasm | 1.1.1.-, 1.1.1.21, 1.1.1.265, 1.1.1.283 | GRE3 [YHR104W] or GRE2 [YOL151W] | 12722185
lactaldehyde dehydrogenase | (S)-lactaldehyde + H2O + NAD => (S)-lactate + 2 H+ + NADH | cytoplasm | - | GRE2 [YOL151W] | 3908097
lactoylglutathione lyase | glutathione + methylglyoxal => (R)-S-lactoylglutathione | cytoplasm | 4.4.1.5 | GLO1 [YML004C] | -
pyruvate carboxylase | ATP + bicarbonate + pyruvate => ADP + H+ + oxaloacetate + phosphate | cytoplasm | 6.4.1.1 | PYC2 [YBR218C] or PYC1 [YGL062W] | -
oxaloacetate carboxy-lyase (pyruvate-forming) | H+ + oxaloacetate => CO2 + pyruvate | cytoplasm | 4.1.3.17, 4.1.1.3 | YER010C | -

Subsystem: Pyruvate metabolism